# 1-Acyl-sn-glycero-3-phosphoethanolamine (N-C16:0) metabolism (SMP0683855)

Organism: Burkholderia ambifaria
Category: Metabolite Pathway / Metabolic
Propagated by homology from SMP0653487

## Summary
The metabolism of 1-Acyl-sn-glycero-3-phosphoethanolamine compounds represents a tightly coordinated sequence of biosynthetic and degradative processes that connect lipid metabolism with central carbon pathways such as glycolysis. The pathway typically begins with the formation of glycerol 3-phosphate, generated through the NADPH-dependent reduction of dihydroxyacetone phosphate (DHAP) by glycerol-3-phosphate dehydrogenase, linking the lipid pathway to glycolytic intermediates. This glycerol 3-phosphate then serves as a foundational scaffold for phospholipid biosynthesis. In the first acylation step, glycerol-3-phosphate acyltransferase transfers an acyl group from a corresponding acyl-CoA (such as lauroyl-, myristoyl-, or palmitoyl-CoA) to the sn-1 position, producing a lysophosphatidic acid (LysoPA) species. A second acyl chain, typically unsaturated, is added at the sn-2 position by 1-acylglycerol-3-phosphate O-acyltransferase, forming a fully acylated phosphatidic acid (PA). This PA is then activated by CDP-diglyceride synthetase using cytidine triphosphate (CTP) to yield CDP-diacylglycerol (CDP-DG), a key intermediate in the biosynthesis of phospholipids. Through the action of phosphatidylserine synthase, L-serine is incorporated to form phosphatidylserine (PS), which is subsequently decarboxylated by phosphatidylserine decarboxylase to produce phosphatidylethanolamine (PE). This PE can then undergo N-acylation of its ethanolamine headgroup, catalyzed by phospholipase A1, which transfers an additional acyl group (often saturated) from an acyl-CoA to form 1-Acyl-sn-glycero-3-phosphoethanolamine (N-acyl-PE). At this point, the N-acyl-PE molecule may function as a membrane-associated signaling or structural lipid. However, it can also be routed back into central metabolism. Glycerophosphoryl diester phosphodiesterase hydrolyzes the compound to yield 1-acyl-sn-glycerol 3-phosphate, ethanolamine, and a proton. The liberated ethanolamine is further catabolized by ethanolamine ammonia-lyase, which converts it into acetaldehyde and ammonia. Acetaldehyde is then oxidized by acetaldehyde dehydrogenase in the presence of NAD⁺ and Coenzyme A to form acetyl-CoA, a core metabolic intermediate that feeds directly into the TCA cycle or glycolysis via the acetyl-CoA.